Glycerophospholipid metabolism in Klebsiella aerogenes
Subsystem of Enterobacter_aerogenes (ChildrenGutMicrobialGEMs), a genome-scale metabolic model of Klebsiella aerogenes. It holds 5 reactions and 7 genes.

1. sn-Glycero-3-phosphoethanolamine glycerophosphohydrolase, EC 3.1.4.2
   H2O + Glycerophosphoethanolamine → Glycerol-3-phosphate + Aminoethanol  (cytosol)
   Genes: ((kb|g.55.peg.4229)) or ((kb|g.55.peg.971 or kb|g.55.peg.1175))
   KEGG R01470

2. sn-Glycerol-3-phosphate:(acceptor) 2-oxidoreductase, EC 1.1.5.3
   Glycerol-3-phosphate + FAD ⇌ Glycerone-phosphate + FADH2  (cytosol)
   Genes: ((kb|g.55.peg.4666)) or ((kb|g.55.peg.319)) or ((kb|g.55.peg.4792))
   KEGG R00848

3. sn-Glycerol-3-phosphate:NADP+ 2-oxidoreductase, EC 1.1.1.261
   Glycerol-3-phosphate + NADP ⇌ H+ + NADPH + Glycerone-phosphate  (cytosol)
   Genes: kb|g.55.peg.913
   KEGG R00844

4. sn-Glycerol-3-phosphate:NAD+ 2-oxidoreductase, EC 1.1.1.261
   NAD + Glycerol-3-phosphate ⇌ H+ + NADH + Glycerone-phosphate  (cytosol)
   Genes: kb|g.55.peg.913
   KEGG R00842

5. sn-Glycero-3-phosphocholine glycerophosphohydrolase, EC 3.1.4.2
   H2O + Glycerophosphocholine → Glycerol-3-phosphate + Choline  (cytosol)
   Genes: ((kb|g.55.peg.4229)) or ((kb|g.55.peg.971 or kb|g.55.peg.1175))
   KEGG R01030

Genes: kb|g.55.peg.4229, kb|g.55.peg.971, kb|g.55.peg.1175, kb|g.55.peg.4666, kb|g.55.peg.319, kb|g.55.peg.4792, kb|g.55.peg.913